# Triacylglycerol Degradation TG(22:1(13Z)/18:0/18:3(9Z,12Z,15Z)) (SMP0014071, PW014935)

Organism: Arabidopsis thaliana
Category: Metabolite Pathway / Metabolic

## Description
In higher plants, the primary seed storage reserve is triacylglycerol rather than carbohydrates. Thus, triacylglycerol degradation is an important pathway from which plants obtain energy for growth. First, triacylglycerol lipase, an enzyme localized to the oil body (storage vacuole) membrane, catalyzes the conversion of a triglyceride into a 1,2-diglyceride. Second, the predicted enzyme diglyceride lipase (coloured orange in the image) is theorized to catalyze the conversion of a 1,2-diglyceride iinto a 2-acylglycerol. Third, a 2-acylglycerol is spontaneously converted into a 1-monoglyceride. Fourth, acylhydrolase catalyzes the conversion of a 1-monoglyceride into glycerol. Fifth, glycerol kinase catalyzes the conversion of glycerol into glycerol 3-phosphate. Sixth, glycerol-3-phosphate dehydrogenase (coloured dark green in the image), localized to the mitochondrial inner membrane, catalyzes the conversion of glycerol 3-phosphate into glycerone phosphate.

## Steps
1. Water + TG(22:1(13Z)/18:0/18:3(9Z,12Z,15Z)) => DG(22:1(13Z)/18:0/0:0) + Alpha-Linolenic acid + Hydrogen Ion; catalyst: triacylglycerol lipase (SDP1); EC 3.1.1.3
2. DG(22:1(13Z)/18:0/0:0) + Water => Hydrogen Ion + MG(0:0/18:0/0:0) + Erucic acid; catalyst: diglyceride lipase (?); EC 3.1.1.34/3.1.1.79
3. MG(0:0/18:0/0:0) => MG(18:0/0:0/0:0); spontaneous
4. Water + MG(18:0/0:0/0:0) => Glycerol + Stearic acid + Hydrogen Ion; catalyst: acylhydrolase (DSEL); EC 3.1.1.23
5. Glycerol + Adenosine triphosphate <=> Adenosine diphosphate + Hydrogen Ion + Glycerol 3-phosphate; catalyst: glycerol kinase (NHO1); EC 2.7.1.30
6. Transport: Glycerol 3-phosphate [Cytosol] => Glycerol 3-phosphate [Mitochondrial Inner Membrane]; transporter: glycerol 3-phosphate transporter (?)
7. Glycerol 3-phosphate + an electron-transfer quinone => Glycerone phosphate + electron-transfer quinol; catalyst: glycerol-3-phosphate dehydrogenase (SDP6); EC 1.1.5.3

## Linked pathways
diacylglycerol and triacylglycerol biosynthesis via TG(22:1(13Z)/18:0/18:3(9Z,12Z,15Z))

## Proteins
glycerol kinase (NHO1, Q9M8L4); acylhydrolase (DSEL, O49523); glycerol 3-phosphate transporter (?, Z0Z000); glycerol-3-phosphate dehydrogenase (SDP6, Q9SS48); diglyceride lipase (?, Z0Z000); triacylglycerol lipase (SDP1, Q9LZA6)

## Metabolites
Adenosine diphosphate; Adenosine triphosphate; Alpha-Linolenic acid; DG(22:1(13Z)/18:0/0:0); Erucic acid; Glycerol; Glycerol 3-phosphate; Glycerone phosphate; Hydrogen Ion; MG(0:0/18:0/0:0); MG(18:0/0:0/0:0); Stearic acid; TG(22:1(13Z)/18:0/18:3(9Z,12Z,15Z)); Water; an electron-transfer quinone; electron-transfer quinol

## References
PMID 22303259, PMID 21477884, PMID 14756771, PMID 12586344, PMID 11130712, PMID 27862469, PMID 11130713